AGORA2 Lactobacillus reuteri ERR2221204: Fatty acid oxidation
Organism: Lactobacillus reuteri ERR2221204
8 reactions and 4 genes.
Reactions are grouped by the subsystem they have in other AGORA2 strains.

1. acetyl-CoA C-acyltransferase (butanoyl-CoA) (r) (ACACT2r), EC 2.3.1.16
   Acetyl-CoA + Butanoyl-CoA <=> 3-Oxohexanoyl-CoA + CoA  (cytoplasm)
   Genes: ERR2221204.contigs.RAST.CDS.1983 or ERR2221204.contigs.RAST.CDS.1983

2. acetyl-CoA C-acyltransferase (hexanoyl-CoA) (r) (ACACT3r), EC 2.3.1.16
   Acetyl-CoA + Hexanoyl-CoA (n-C6:0CoA) <=> 3-Oxooctanoyl-CoA + CoA  (cytoplasm)
   Genes: ERR2221204.contigs.RAST.CDS.1983

3. acetyl-CoA C-acyltransferase (octanoyl-CoA) (r) (ACACT4r), EC 2.3.1.16
   Acetyl-CoA + Octanoyl-CoA (n-C8:0CoA) <=> 3-Oxodecanoyl-CoA + CoA  (cytoplasm)
   Genes: ERR2221204.contigs.RAST.CDS.1983

4. acetyl-CoA C-acyltransferase (decanoyl-CoA) (r) (ACACT5r), EC 2.3.1.16
   Acetyl-CoA + Decanoyl-CoA (n-C10:0CoA) <=> 3-Oxododecanoyl-CoA + CoA  (cytoplasm)
   Genes: ERR2221204.contigs.RAST.CDS.1983

5. acetyl-CoA C-acyltransferase (dodecanoyl-CoA) (r) (ACACT6r), EC 2.3.1.16
   Acetyl-CoA + Dodecanoyl-CoA (n-C12:0CoA) <=> 3-Oxotetradecanoyl-CoA + CoA  (cytoplasm)
   Genes: ERR2221204.contigs.RAST.CDS.1983

6. acetyl-CoA C-acyltransferase (tetradecanoyl-CoA) (r) (ACACT7r), EC 2.3.1.16
   Acetyl-CoA + Tetradecanoyl-CoA (n-C14:0CoA) <=> 3-oxopalmitoyl-CoA(4-) + CoA  (cytoplasm)
   Genes: ERR2221204.contigs.RAST.CDS.1983

7. Acetyl Coenzyme A Acp Transacylase (ACOATA), EC 2.3.1.38
   acyl carrier protein + Acetyl-CoA <=> Acetyl-ACP + CoA  (cytoplasm)
   Genes: ERR2221204.contigs.RAST.CDS.412 and ERR2221204.contigs.RAST.CDS.408

8. Malonyl Coenzyme A-Acp Transacylase (MCOATA), EC 2.3.1.85
   acyl carrier protein + Malonyl-CoA <=> CoA + Malonyl-[acyl-carrier protein]  (cytoplasm)
   Genes: ERR2221204.contigs.RAST.CDS.410

Genes: ERR2221204.contigs.RAST.CDS.1983, ERR2221204.contigs.RAST.CDS.412, ERR2221204.contigs.RAST.CDS.408, ERR2221204.contigs.RAST.CDS.410